Phospholipid Biosynthesis CL(10:0/16:0/10:0/16:0) (SMP0562072)

Organism: Escherichia coli str. K-12 substr. MG1655
Category: Metabolite Pathway / Metabolic

Summary
Phospholipids are membrane components in E. coli. The major phospholipids of E. coli are phosphatidylethanolamine, phosphatidylglycerol, and cardiolipin. All phospholipids contain sn-glycerol-3-phosphate esterified with fatty acids at the sn-1 and sn-2 positions. The reaction starts from a glycerone phosphate (dihydroxyacetone phosphate) produced in glycolysis. The glycerone phosphate is transformed into an sn-glycerol 3-phosphate (glycerol 3 phosphate) by NADPH-driven glycerol-3-phosphate dehydrogenase. sn-Glycerol 3-phosphate is transformed to a 1-acyl-sn-glycerol 3-phosphate (lysophosphatidic acid). This can be achieved by an sn-glycerol-3-phosphate acyltransferase that interacts either with a long-chain acyl-CoA or with an acyl-[acp]. The 1-acyl-sn-glycerol 3-phosphate is transformed into a 1,2-diacyl-sn-glycerol 3-phosphate (phosphatidic acid) through a 1-acylglycerol-3-phosphate O-acyltransferase. This compound is then converted into a CPD-diacylglycerol through a CTP phosphatidate cytididyltransferase. CPD-diacylglycerol can be transformed either into an L-1-phosphatidylserine or an L-1-phosphatidylglycerol-phosphate through a phosphatidylserine synthase or a phosphatidylglycerophosphate synthase, respectively. The L-1-phosphatidylserine transforms into L-1-phosphatidylethanolamine through a phosphatidylserine decarboxylase. On the other hand, L-1-phosphatidylglycerol-phosphate gets transformed into an L-1-phosphatidyl-glycerol through a phosphatidylglycerophosphatase. These 2 products combine to produce a cardiolipin and an ethanolamine. The L-1 phosphatidyl-glycerol can also interact with cardiolipin synthase resulting in a glycerol and a cardiolipin.

References
PMID 8041620, PMID 9278503, PMID 16738553, PMID 10074094, PMID 6251087, PMID 6997313, PMID 1557036, PMID 2995358, PMID 2002065, PMID 9205837, PMID 3042771, PMID 7610040, PMID 3003065, PMID 8195097, PMID 9097040, PMID 2846511, PMID 8940025